28131.19 (emmamglass/ProbioticsAndWomensHealth): Nicotinate and nicotinamide metabolism
Organism: Prevotella intermedia
15 reactions and 19 genes.
The model file names no subsystems; reactions are grouped by the subsystem or pathway that their identifiers have in BiGG, VMH, KEGG or MetaCyc, so a group may be only a fragment of its pathway.
Gene identifiers with a prefix, such as pit:PIN17_A1854, appear to be sequence matches in KEGG and can belong to other species.

reaction | equation | compartment | EC | gene rule | PMID
L-Aspartate Oxidase | O2 + L-Aspartate → H2O2 + Iminoaspartate | cytosol | 1.4.3.16 | pit:PIN17_A1854 | -
Quinolinate Synthase | Iminoaspartate + Glycerone-phosphate → Quinolinate + 2 H2O + Phosphate + H+ | cytosol | 2.5.1.72 | saga:M5M_19155 or pit:PIN17_A1853 | -
NAD diphosphatase | H2O + NAD → AMP + 2 H+ + Nicotinamide ribonucleotide | cytosol | 3.6.1.22, 3.6.1.9 | pit:PIN17_A1180 or pmuc:ING2E5A_2393 | -
Atp:Nicotinamide-Nucleotide Adenylyltransferase, Nucleus | Nicotinamide ribonucleotide + ATP ⇌ NAD + PPi | cytosol | 2.7.7.1, 2.7.7.18 | pit:PIN17_A0293 or vbc:C5Q97_19795 | -
Nicotinamide-D-ribonucleotide amidohydrolase | H2O + Nicotinamide ribonucleotide ⇌ NH3 + Nicotinate ribonucleotide | cytosol | 3.5.1.42 | pit:PIN17_0454 | -
Atp:Nicotinamide-Nucleotide Adenylyltransferase, Nucleus | Nicotinate ribonucleotide + ATP → Deamido-NAD + PPi | cytosol | 2.7.7.1, 2.7.7.18 | pit:PIN17_A0293 or vbc:C5Q97_19795 | -
Nad(+) Synthase (Glutamine-Hydrolysing) | H2O + ATP + L-Glutamine + Deamido-NAD → NAD + PPi + AMP + L-Glutamate + 2 H+ | cytosol | 6.3.5.1 | pit:PIN17_0152 | -
Deamino-NAD+ nucleotidohydrolase | H2O + Deamido-NAD ⇌ AMP + 2 H+ + Nicotinate ribonucleotide | cytosol | 3.6.1.22, 3.6.1.9 | pit:PIN17_A1180 or pmuc:ING2E5A_2393 | -
Nicotinate Phosphoribosyltransferase | PPi + Nicotinate ribonucleotide ⇌ PRPP + Niacin | cytosol | 2.4.2.11 | pit:PIN17_A0536 | -
Nicotinamidase | Nicotinamide + H2O ⇌ Niacin + NH3 | cytosol | 3.5.1.19, 3.5.1.4 | pdn:HMPREF9137_1458 | -
Nicotinate D-ribonucleoside:orthophosphate ribosyltransferase | Nicotinate D-ribonucleoside + Phosphate ⇌ H+ + Niacin + Ribose 1-phosphate | cytosol | 2.4.2.1 | pit:PIN17_A1802 | -
N-Ribosylnicotinamide:orthophosphate ribosyltransferase | Phosphate + N-Ribosylnicotinamide ⇌ H+ + Nicotinamide + Ribose 1-phosphate | cytosol | 2.4.2.1 | pit:PIN17_A1802 | -
Nicotinate D-ribonucleotide phosphohydrolase | H2O + Nicotinate ribonucleotide → Nicotinate D-ribonucleoside + Phosphate | cytosol | 3.1.3.5 | gav:C5O27_18825 or ble:BleG1_3371 or pit:PIN17_A1035 or dun:FDZ78_08885 or pit:PIN17_A0110 or afs:AFR_42125 | -
Nicotinamide ribonucleotide phosphohydrolase | H2O + Nicotinamide ribonucleotide ⇌ N-Ribosylnicotinamide + Phosphate | cytosol | 3.1.3.5 | gav:C5O27_18825 or ble:BleG1_3371 or pit:PIN17_A1035 or dun:FDZ78_08885 or pit:PIN17_A0110 or afs:AFR_42125 | -
Rxnbwi-19.X | ATP + NAD ⇌ NADP + ADP + H+ | cytosol | 2.7.1.23 | pit:PIN17_A0186 | -